Alanine and Aspartate Metabolism in Homo sapiens
Subsystem of ACHN_Zielinski_2017_core (PhysiCelldFBA/dfba_sbml_models), a genome-scale metabolic model of Homo sapiens. It holds 5 reactions and 6 genes.
The model file names no subsystems; reactions are grouped by the subsystem or pathway that their identifiers have in BiGG, VMH, KEGG or MetaCyc, so a group may be only a fragment of its pathway.

- 2-Oxoglutarate + L-Alanine <=> L-Glutamate + Pyruvate in the cytosol. L-alanine transaminase (EC 2.6.1.2), encoded by GPT or GPT2.
- 2-Oxoglutarate + L-Aspartate <=> L-Glutamate + Oxaloacetate in the cytosol. aspartate transaminase (EC 2.6.1.1), encoded by GOT1.
- L-Asparagine + H2O => L-Aspartate + Ammonium in the mitochondrion. L-asparaginase (mitochondrial) (EC 3.5.1.1, 3.5.1.38, 3.5.5.4), encoded by ASRGL1.
- 2-Oxoglutarate + L-Aspartate <=> L-Glutamate + Oxaloacetate in the mitochondrion. aspartate transaminase (EC 2.6.1.1), encoded by GOT2.
- L-Aspartate + ATP + L-Glutamine + H2O => AMP + L-Asparagine + L-Glutamate + H+ + Diphosphate in the cytosol. asparagine synthase (glutamine-hydrolysing) (EC 6.3.5.4), encoded by ASNS or ASNS or ASNS.